Model Exported from COBRA Toolbox (emilpaulitz/PCM): MetaCyc:pyridoxal 5'-phosphate salvage I
Organism: an organism or community that the file does not name
7 reactions and 2 genes.

1. ATP:pyridoxal 5'-phosphotransferase (R00174), EC 2.7.1.35
   Adenosine 5-triphosphate + H+, proton + Pyridoxal + 0.446876 prot_standard => Adenosine 5-diphosphate + Pyridoxal phosphate  (chloroplast)
   Note: Imported from aragem model, gpr from Uniprot

2. pyridoxamine-5'-phosphate:oxygen oxidoreductase (deaminating) (R00277), EC 1.4.3.5
   H2O, water + O2, oxygen + H+, proton + Pyridoxamine phosphate + 0.499798 prot_Q9LTX3 => Pyridoxal phosphate + Hydrogen peroxide + Ammonia  (chloroplast)
   Genes: At5g49970
   Note: Imported from aragem model, gpr from Uniprot

3. pyridoxine 5'-phosphate:oxygen oxidoreductase (R00278), EC 1.4.3.5
   O2, oxygen + Pyridoxine phosphate + 0.499798 prot_Q9LTX3 => Pyridoxal phosphate + Hydrogen peroxide  (chloroplast)
   Genes: At5g49970
   Note: Imported from aragem model, gpr from Uniprot

4. pyridoxine:NADP+ 4-oxidoreductase (R01708), EC 1.1.1.65
   Nicotinamide adenine dinucleotide phosphate + Pyridoxine + 3.7271 prot_Q56Y42 => Nicotinamide adenine dinucleotide phosphate - reduced + H+, proton + Pyridoxal  (chloroplast)
   Genes: At5g53580
   Note: Imported from aragem model, gpr from Uniprot

5. pyridoxine:NADP+ 4-oxidoreductase (reversible) (R01708_REV), EC 1.1.1.65
   Nicotinamide adenine dinucleotide phosphate - reduced + H+, proton + Pyridoxal + 0.756709 prot_Q56Y42 => Nicotinamide adenine dinucleotide phosphate + Pyridoxine  (chloroplast)
   Genes: At5g53580
   Note: Imported from aragem model, gpr from Uniprot

6. ATP:pyridoxine 5'-phosphotransferase (R01909), EC 2.7.1.35
   Adenosine 5-triphosphate + H+, proton + Pyridoxine + 0.446876 prot_standard => Adenosine 5-diphosphate + Pyridoxine phosphate  (chloroplast)
   Note: Imported from aragem model, gpr from Uniprot

7. ATP:pyridoxal 5'-phosphotransferase (R02493), EC 2.7.1.35
   Adenosine 5-triphosphate + H+, proton + Pyridoxamine + 0.446876 prot_standard => Adenosine 5-diphosphate + Pyridoxamine phosphate  (chloroplast)
   Note: Imported from aragem model, gpr from Uniprot

Genes: At5g49970, At5g53580